A KEGG organism pathway
Organism: Lysinibacillus sp. 2017 (Prokaryotes > Bacteria > Bacilli > Lysinibacillus)
The steps and any description are KEGG's general ones. This genome's genes are matched to them by orthology.

[Reactions]
L-Glutamate => L-Glutamyl 5-phosphate. ATP + L-Glutamate <=> ADP + L-Glutamyl 5-phosphate (R00239, EC 2.7.2.11). Catalysed by glutamate 5-kinase: DCE79_06585.
L-Glutamyl 5-phosphate => L-Glutamate 5-semialdehyde. L-Glutamate 5-semialdehyde + Orthophosphate + NADP+ <=> L-Glutamyl 5-phosphate + NADPH + H+ (R03313, EC 1.2.1.41). Catalysed by glutamate-5-semialdehyde dehydrogenase: DCE79_06580.

Name of this pathway: Carbapenem biosynthesis - Lysinibacillus sp. 2017
KEGG pathway lyz00332
Class: Metabolism > Biosynthesis of other secondary metabolites
